One subsystem of Path2Models BMID000000142108, a genome-scale metabolic model of Bacteroides xylanisolvens XB1A: 3 reactions and 1 gene.
The model assigns no subsystems; reactions are grouped by the KEGG pathway of their KEGG reaction, so a group may be only a fragment of its pathway. Arrows are two-way because the pipeline did not curate directions.

- 3-methyl-2-oxobutanoate + L-glutamate <=> L-valine zwitterion + 2-oxoglutarate in the intracellular. L-Valine:2-oxoglutarate aminotransferase (EC 2.6.1.42, 2.6.1.6), encoded by BXY_30060.
- 2-oxoglutarate + L-isoleucine zwitterion <=> (S)-3-methyl-2-oxovalerate + L-glutamate in the intracellular. L-Isoleucine:2-oxoglutarate aminotransferase (EC 2.6.1.42, 2.6.1.67), encoded by BXY_30060.
- 4-methyl-2-oxopentanoate + L-glutamate <=> L-leucine zwitterion + 2-oxoglutarate in the intracellular. L-Leucine:2-oxoglutarate aminotransferase (EC 2.6.1.42, 2.6.1.6, 2.6.1.67), encoded by BXY_30060.

Subsystem: Glucosinolate biosynthesis